Organism: Homo sapiens
Category: Metabolic

## Description
A triglyceride (TG, triacylglycerol, TAG, or triacylglyceride) is an ester derived from glycerol and three fatty acids. Triglycerides are the main constituents of body fat in humans and other animals, as well as vegetable fat. They are also present in the blood to enable the bidirectional transference of adipose fat and blood glucose from the liver, and are a major component of human skin oils. (Wikipedia) De novo biosynthesis of triglycerides is also known as the phosphatidic acid pathway, and it is mainly associated with the liver and adipose tissue. All membrane-localized enzymes are coloured dark green in the image. First, dihydroxyacetone phosphate (or glycerone phosphate) from glycolysis is used by the cytosolic enzyme glycerol-3-phosphate dehydrogenase [NAD(+)] to synthesize sn-glycerol 3-phosphate. Second, the mitochondrial outer membrane enzyme glycerol-3-phosphate acyltransferase esterifies an acyl-group to the sn-1 position of sn-glycerol 3-phosphate to form 1-acyl-sn-glycerol 3-phosphate (lysophosphatidic acid or LPA). The next three steps are localized to the endoplasmic reticulum membrane. The enzyme 1-acyl-sn-glycerol-3-phosphate acyltransferase converts LPA into phosphatidic acid (1,2-diacyl-sn-glycerol 3-phosphate) by esterifying an acyl-group to the sn-2 position of the glycerol backbone. Next, magnesium-dependent phosphatidate phosphatase catalyzes the conversion of phosphatidic acid into diacylglycerol. Last, the enzyme diacylglycerol O-acyltransferase synthesizes triacylglycerol from diacylglycerol and a fatty acyl-CoA.

## Proteins
Glycerol-3-phosphate acyltransferase 1, mitochondrial (GPAM, Q9HCL2); Glycerol-3-phosphate dehydrogenase [NAD(+)], cytoplasmic (GPD1, P21695); 1-acyl-sn-glycerol-3-phosphate acyltransferase alpha (AGPAT1, Q99943); Diacylglycerol O-acyltransferase 1 (DGAT1, O75907); Phosphatidate phosphatase LPIN1 (LPIN1, Q14693)

## Metabolites
Coenzyme A; DG(8:0/i-14:0/0:0); Dihydroxyacetone phosphate; Eicosanoyl-CoA; Glycerol 3-phosphate; Hydrogen Ion; Isotetradecanoyl-CoA; LPA(8:0/0:0); NAD; NADH; Octanoyl-CoA; PA(8:0/i-14:0); Phosphate; TG(8:0/i-14:0/20:0); Water

## Steps
1. NADH + Dihydroxyacetone phosphate + Hydrogen Ion => NAD + Glycerol 3-phosphate; catalysed by Glycerol-3-phosphate dehydrogenase [NAD(+)], cytoplasmic (GPD1)
2. Octanoyl-CoA + Glycerol 3-phosphate => Coenzyme A + LPA(8:0/0:0); catalysed by Glycerol-3-phosphate acyltransferase 1, mitochondrial (GPAM)
3. LPA(8:0/0:0) + Isotetradecanoyl-CoA => Coenzyme A + PA(8:0/i-14:0); catalysed by 1-acyl-sn-glycerol-3-phosphate acyltransferase alpha (AGPAT1)
4. Water + PA(8:0/i-14:0) => DG(8:0/i-14:0/0:0) + Phosphate; catalysed by Phosphatidate phosphatase LPIN1 (LPIN1)
5. Eicosanoyl-CoA + DG(8:0/i-14:0/0:0) => Coenzyme A + TG(8:0/i-14:0/20:0); catalysed by Diacylglycerol O-acyltransferase 1 (DGAT1)

## Linked pathways
Glycolysis via Dihydroxyacetone phosphate

## References
PMID 18238778, PMID 21873652, PMID 16214399, PMID 8944226, PMID 24549054, PMID 7772607, PMID 14702039, PMID 17974005

Pathway: De Novo Triacylglycerol Biosynthesis TG(8:0/i-14:0/20:0) (SMP0037584, PW038487)